Model Exported from COBRA Toolbox (emilpaulitz/PCM): pyrophosphate recycling
Organism: an organism or community that the file does not name
3 reactions and 2 genes.

1. inorganic PPiase, EC 3.6.1.1
   H2O, water + Diphosphate, Pyrophosphate + 0.641736 prot_G01447 -> 2 Orthophosphate + H+, proton  (chloroplast)
   Genes: ATTaz_0_5G18010

2. UDPG pyrophosphorylase, EC 2.7.7.9
   Uridine triphosphate + H+, proton + Glucose 1-phosphate + 0.0365044 prot_G00911 -> Diphosphate, Pyrophosphate + UDP-Glucose  (chloroplast)
   Genes: ATTaz_0_3G51470

3. UDPG pyrophosphorylase (reversible), EC 2.7.7.9
   Diphosphate, Pyrophosphate + UDP-Glucose + 0.0365044 prot_G00911 -> Uridine triphosphate + H+, proton + Glucose 1-phosphate  (chloroplast)
   Genes: ATTaz_0_3G51470